One subsystem of AGORA2 Staphylococcus aureus PPUKM 377 2009, a genome-scale metabolic model of Staphylococcus aureus PPUKM 377 2009, version 2.01: 9 reactions and 7 genes.

1. Ferrochelatase, Cytosol
   Fe2+ + Protoporphyrin => 2 H+ + Protoheme  (cytosol)
   Genes: C768_RS0108780
   MetaNetX MNXR70157

2. Heme O synthase, EC 2.5.1.-
   Farnesyl diphosphate + H2O + Protoheme => Heme O + Diphosphate  (cytosol)
   Genes: C768_RS0105160
   MetaNetX MNXR83103

3. glutamate-1-semialdehyde aminotransferase, EC 5.4.3.8
   L-Glutamate 1-semialdehyde <=> 5-Amino-4-oxopentanoate  (cytosol)
   Genes: C768_RS0107935
   MetaNetX MNXR2422

4. Porphobilinogen Synthase, EC 4.2.1.24
   2 5-Amino-4-oxopentanoate => 2 H2O + H+ + Porphobilinogen  (cytosol)
   Genes: C768_RS0107940
   Rhea 24067; KEGG R00036; MetaNetX MNXR103095

5. Hydroxymethylbilane Synthase, EC 2.5.1.61, 4.3.1.8
   H2O + 4 Porphobilinogen => Hydroxymethylbilane + 4 Ammonium  (cytosol)
   Rhea 13188; KEGG R00084; MetaNetX MNXR100658

6. Uroporphyrinogen-Iii Synthase, EC 4.2.1.75
   Hydroxymethylbilane => H2O + Uroporphyrinogen III  (cytosol)
   Genes: C768_RS0107945
   KEGG R03165; MetaNetX MNXR105139

7. Uroporphyrinogen Decarboxylase (Uroporphyrinogen Iii), EC 4.1.1.37
   4 H+ + Uroporphyrinogen III => 4 CO2 + Coproporphyrinogen III  (cytosol)
   Genes: C768_RS0108785
   KEGG R03197; MetaNetX MNXR105140

8. Coproporphyrinogen Oxidase (O2 Required), EC 1.3.3.3
   Coproporphyrinogen III + 2 H+ + O2 => 2 CO2 + 2 H2O + Protoporphyrinogen IX  (cytosol)
   Genes: C768_RS0107550
   Rhea 18260; KEGG R03220; MetaNetX MNXR96880

9. uroporphyrinogen decarboxylase (uroporphyrinogen I), EC 4.1.1.37
   UroporphyrinogenI + 4 H+ => 4 CO2 + Coproporphyrinogen I  (cytosol)
   Genes: C768_RS0108785
   MetaNetX MNXR5289

Subsystem: Heme synthesis